A KEGG organism pathway
Organism: Metallosphaera sedula Ron 12/II (Prokaryotes > Archaea > Thermoproteota > Metallosphaera) (part 3 of 5)
The steps and any description are KEGG's general ones. This genome's genes are matched to them by orthology.

[Reaction sequence 35 (genes listed for only part of it)]
7) O-Phospho-L-homoserine <=> L-Cystathionine. Reaction R13363. No gene is listed for this step.
8) L-Cystathionine <=> L-Homocysteine. Reaction R01286. No gene is listed for this step.
9) L-Homocysteine <=> L-Methionine. 5-Methyltetrahydropteroyltri-L-glutamate + L-Homocysteine <=> Tetrahydropteroyltri-L-glutamate + L-Methionine (R04405, EC 2.1.1.14). Catalysed by 5-methyltetrahydropteroyltriglutamate--homocysteine methyltransferase: DFR88_06975, DFR88_06980.

[Reaction sequence 36 (genes listed for only part of it)]
1) Acetyl-CoA <=> Acetoacetyl-CoA. Reaction R00238 (DFR88_03300, DFR88_04605, DFR88_04675, DFR88_05260, DFR88_05265, DFR88_10035, DFR88_11880), as in step 16 of reaction sequence 1.
2) Acetoacetyl-CoA + Acetyl-CoA <=> (S)-3-Hydroxy-3-methylglutaryl-CoA. Reaction R01978 (DFR88_10040), as in step 2 of reaction sequence 9.
3) (S)-3-Hydroxy-3-methylglutaryl-CoA <=> (R)-Mevalonate. Reaction R02082 (hmgA), as in step 3 of reaction sequence 9.
4) (R)-Mevalonate <=> (R)-5-Phosphomevalonate. Reaction R02245 (mvk), as in step 4 of reaction sequence 9.
5) (R)-5-Phosphomevalonate <=> trans-Anhydromevalonate 5-phosphate. Reaction R12894. No gene is listed for this step.
6) trans-Anhydromevalonate 5-phosphate <=> Isopentenyl phosphate. trans-Anhydromevalonate 5-phosphate <=> Isopentenyl phosphate + CO2 (R12895, EC 4.1.1.126). Catalysed by flavin prenyltransferase: DFR88_07125.
7) From the product of step 3: (R)-Mevalonate <=> (R)-Mevalonate 3-phosphate. Reaction R10779. No gene is listed for this step.
8) (R)-Mevalonate 3-phosphate <=> (R)-Mevalonate 3,5-bisphosphate. Reaction R10780. No gene is listed for this step.
9) (R)-Mevalonate 3,5-bisphosphate <=> Isopentenyl phosphate. Reaction R10781. No gene is listed for this step.
10) Isopentenyl phosphate <=> Isopentenyl diphosphate. ATP + Isopentenyl phosphate <=> ADP + Isopentenyl diphosphate (R10093, EC 2.7.4.26). Catalysed by isopentenyl phosphate kinase: DFR88_07455.
11) Isopentenyl diphosphate <=> Dimethylallyl diphosphate. Reaction R01123 (DFR88_07460), as in step 7 of reaction sequence 9.

[Reaction sequence 37 (genes listed for only part of it)]
1) L-Glutamyl-tRNA(Glu) <=> (S)-4-Amino-5-oxopentanoate. L-Glutamyl-tRNA(Glu) + NADPH + H+ <=> (S)-4-Amino-5-oxopentanoate + tRNA(Glu) + NADP+ (R04109, EC 1.2.1.70). Catalysed by glutamyl-tRNA reductase: DFR88_05550.
2) (S)-4-Amino-5-oxopentanoate <=> 5-Aminolevulinate. 5-Aminolevulinate <=> (S)-4-Amino-5-oxopentanoate (R02272, EC 5.4.3.8). Catalysed by glutamate-1-semialdehyde 2,1-aminomutase: hemL (DFR88_05540).
3) 5-Aminolevulinate <=> Porphobilinogen. 2 5-Aminolevulinate <=> Porphobilinogen + 2 H2O (R00036, EC 4.2.1.24). Catalysed by porphobilinogen synthase: DFR88_05545.
4) Porphobilinogen <=> Hydroxymethylbilane. 4 Porphobilinogen + H2O <=> Hydroxymethylbilane + 4 Ammonia (R00084, EC 2.5.1.61). Catalysed by hydroxymethylbilane synthase: DFR88_05535.
5) Hydroxymethylbilane <=> Uroporphyrinogen III. Hydroxymethylbilane <=> Uroporphyrinogen III + H2O (R03165, EC 4.2.1.75). Catalysed by uroporphyrinogen-III synthase: DFR88_05530.
6) Uroporphyrinogen III <=> Precorrin 2. Reaction R03194 (DFR88_01715, cobA), as in step 1 of reaction sequence 30.
7) Precorrin 2 <=> Sirohydrochlorin. Reaction R03947 (DFR88_05555), as in step 2 of reaction sequence 30.
8) Sirohydrochlorin <=> Siroheme. Reaction R02864. No gene is listed for this step.

[Reaction sequence 38 (genes listed for only part of it)]
1) Uroporphyrinogen III <=> Precorrin 2. Reaction R03194 (DFR88_01715, cobA), as in step 1 of reaction sequence 30.
2) Precorrin 2 <=> Precorrin 3A. S-Adenosyl-L-methionine + Precorrin 2 <=> S-Adenosyl-L-homocysteine + Precorrin 3A + H+ (R03948, EC 2.1.1.130). Catalysed by precorrin-2/cobalt-factor-2 C20-methyltransferase: DFR88_03115.
3) Precorrin 3A <=> Precorrin 3B. Reaction R05217. No gene is listed for this step.
4) Precorrin 3B <=> Precorrin 4. S-Adenosyl-L-methionine + Precorrin 3B <=> S-Adenosyl-L-homocysteine + Precorrin 4 (R05180, EC 2.1.1.131). Catalysed by precorrin-3B C17-methyltransferase / cobalt-factor III methyltransferase: DFR88_07695.
5) Precorrin 4 <=> Precorrin 5. S-Adenosyl-L-methionine + Precorrin 4 <=> S-Adenosyl-L-homocysteine + Precorrin 5 (R05181, EC 2.1.1.133). Catalysed by precorrin-4/cobalt-precorrin-4 C11-methyltransferase: DFR88_03110.
6) Precorrin 5 <=> Precorrin 6X. Reaction R05219. No gene is listed for this step.
7) Precorrin 6X <=> Precorrin 6Y. Reaction R05150. No gene is listed for this step.
8) Precorrin 6Y <=> Precorrin 8X. Reaction R05149. No gene is listed for this step.
9) Precorrin 8X <=> Hydrogenobyrinate (R05177, EC 5.4.99.61). Catalysed by precorrin-8X/cobalt-precorrin-8 methylmutase: DFR88_07660.
10) Hydrogenobyrinate <=> Hydrogenobyrinate a,c diamide. Hydrogenobyrinate + 2 L-Glutamine + 2 ATP + 2 H2O <=> Hydrogenobyrinate a,c diamide + 2 Orthophosphate + 2 L-Glutamate + 2 ADP (R05224, EC 6.3.5.9). Catalysed by cobyrinic acid a,c-diamide synthase: DFR88_06470.
11) Hydrogenobyrinate a,c diamide <=> Cob(II)yrinate a,c diamide. Hydrogenobyrinate a,c diamide + Cobalt ion + ATP + H2O <=> Cob(II)yrinate a,c diamide + Orthophosphate + ADP + H+ (R05227, EC 6.6.1.2). Catalysed by cobaltochelatase CobN: DFR88_07710.

[Reaction sequence 39 (genes listed for only part of it)]
1) GTP <=> Formamidopyrimidine nucleoside triphosphate. GTP + H2O <=> Formamidopyrimidine nucleoside triphosphate (R00428, EC 3.5.4.16). Catalysed by GTP cyclohydrolase IA: DFR88_10220.
2) Formamidopyrimidine nucleoside triphosphate <=> 2,5-Diaminopyrimidine nucleoside triphosphate. Formamidopyrimidine nucleoside triphosphate + H2O <=> 2,5-Diaminopyrimidine nucleoside triphosphate + Formate (R05046, EC 3.5.4.16). Catalysed by GTP cyclohydrolase IA: DFR88_10220.
3) 2,5-Diaminopyrimidine nucleoside triphosphate <=> 2,5-Diamino-6-(5'-triphosphoryl-3',4'-trihydroxy-2'-oxopentyl)-amino-4-oxopyrimidine (R05048, EC 3.5.4.16). Catalysed by GTP cyclohydrolase IA: DFR88_10220.
4) 2,5-Diamino-6-(5'-triphosphoryl-3',4'-trihydroxy-2'-oxopentyl)-amino-4-oxopyrimidine <=> 7,8-Dihydroneopterin 3'-triphosphate. 7,8-Dihydroneopterin 3'-triphosphate + H2O <=> 2,5-Diamino-6-(5'-triphosphoryl-3',4'-trihydroxy-2'-oxopentyl)-amino-4-oxopyrimidine (R04639, EC 3.5.4.16). Catalysed by GTP cyclohydrolase IA: DFR88_10220.
5) 7,8-Dihydroneopterin 3'-triphosphate <=> 6-Carboxy-5,6,7,8-tetrahydropterin. 7,8-Dihydroneopterin 3'-triphosphate + H2O <=> 6-Carboxy-5,6,7,8-tetrahydropterin + Acetaldehyde + Triphosphate (R09959, EC 4.1.2.50). Catalysed by 6-pyruvoyltetrahydropterin/6-carboxytetrahydropterin synthase: DFR88_03435.
6) 6-Carboxy-5,6,7,8-tetrahydropterin <=> 7-Carboxy-7-carbaguanine. 6-Carboxy-5,6,7,8-tetrahydropterin <=> 7-Carboxy-7-carbaguanine + Ammonia (R10002, EC 4.3.99.3). Catalysed by 7-carboxy-7-deazaguanine synthase: DFR88_08305.
7) 7-Carboxy-7-carbaguanine <=> 7-Cyano-7-carbaguanine. 2 ATP + Ammonia + 7-Carboxy-7-carbaguanine <=> 2 AMP + 2 Diphosphate + 7-Cyano-7-carbaguanine (R09978, EC 6.3.4.20). Catalysed by 7-cyano-7-deazaguanine synthase: queC (DFR88_03855), DFR88_10460.
8) 7-Cyano-7-carbaguanine <=> 7-Aminomethyl-7-carbaguanine. Reaction R07605. No gene is listed for this step.

[Reaction sequence 40 (genes listed for only part of it)]
1) Glycine <=> L-Serine. 5,10-Methylenetetrahydrofolate + Glycine + H2O <=> Tetrahydrofolate + L-Serine (R00945, EC 2.1.2.1). Catalysed by glycine hydroxymethyltransferase: DFR88_10020.
2) L-Serine <=> Hydroxypyruvate. Reaction R00588. No gene is listed for this step.
3) Hydroxypyruvate <=> D-Glycerate. D-Glycerate + NAD+ <=> Hydroxypyruvate + NADH + H+ (R01388, EC 1.1.1.26). Catalysed by glyoxylate reductase: DFR88_05335.
4) D-Glycerate <=> 2-Phospho-D-glycerate. D-Glycerate + ATP <=> 2-Phospho-D-glycerate + ADP (R08572, EC 2.7.1.165). Catalysed by glycerate 2-kinase: DFR88_08105.
5) 2-Phospho-D-glycerate <=> Phosphoenolpyruvate. Reaction R00658 (DFR88_09905), as in step 2 of reaction sequence 4.
6) Phosphoenolpyruvate <=> Oxaloacetate. Reaction R00345 (DFR88_02780), as in step 3 of reaction sequence 2.
7) Oxaloacetate <=> (S)-Malate. Reaction R00342 (DFR88_04310), as in step 4 of reaction sequence 2.
8) (S)-Malate <=> L-Malyl-CoA. Reaction R01256. No gene is listed for this step.
9) L-Malyl-CoA <=> Glyoxylate. Reaction R00473. No gene is listed for this step.
10) Glyoxylate <=> Glycine. Reaction R00588. No gene is listed for this step.

[Reaction sequence 41 (genes listed for only part of it)]
1) Cob(II)yrinate a,c diamide <=> Adenosyl cobyrinate a,c diamide. 2 ATP + 2 Cob(II)yrinate a,c diamide + [Reduced NADPH---hemoprotein reductase] <=> 2 Triphosphate + 2 Adenosyl cobyrinate a,c diamide + [Oxidized NADPH---hemoprotein reductase] (R12184, EC 2.5.1.17). Catalysed by cob(I)alamin adenosyltransferase: DFR88_08480, DFR88_10320.
2) Adenosyl cobyrinate a,c diamide <=> Adenosyl cobyrinate hexaamide. Adenosyl cobyrinate a,c diamide + 4 L-Glutamine + 4 ATP + 4 H2O <=> Adenosyl cobyrinate hexaamide + 4 L-Glutamate + 4 Orthophosphate + 4 ADP (R05225, EC 6.3.5.10). Catalysed by adenosylcobyric acid synthase: DFR88_05625.
3) Adenosyl cobyrinate hexaamide <=> Adenosyl cobinamide. ATP + Adenosyl cobyrinate hexaamide + (R)-1-Aminopropan-2-ol <=> ADP + Orthophosphate + Adenosyl cobinamide (R07302, EC 6.3.1.10). Catalysed by adenosylcobinamide-phosphate synthase: DFR88_05635.
4) Adenosyl cobinamide <=> Adenosyl cobinamide phosphate. Reaction R05221 or R06558. No gene is listed for this step.
* Alternative to steps 3-4: Adenosyl cobyrinate hexaamide <=> Adenosyl cobinamide phosphate. Adenosyl cobyrinate hexaamide + D-1-Aminopropan-2-ol O-phosphate + ATP <=> Adenosyl cobinamide phosphate + ADP + Orthophosphate (R06529, EC 6.3.1.10). Catalysed by adenosylcobinamide-phosphate synthase: DFR88_05635.
5) Adenosyl cobinamide phosphate <=> Adenosine-GDP-cobinamide. Adenosyl cobinamide phosphate + GTP <=> Adenosine-GDP-cobinamide + Diphosphate (R05222, EC 2.7.7.62). Catalysed by adenosylcobinamide-phosphate guanylyltransferase: DFR88_03795.
6) New starting compound: Dimethylbenzimidazole <=> N1-(5-Phospho-alpha-D-ribosyl)-5,6-dimethylbenzimidazole. Reaction R04148. No gene is listed for this step.
7) N1-(5-Phospho-alpha-D-ribosyl)-5,6-dimethylbenzimidazole <=> alpha-Ribazole. Reaction R04594. No gene is listed for this step.
8) Adenosine-GDP-cobinamide + alpha-Ribazole <=> Cobamide coenzyme. Cobamide coenzyme + GMP <=> Adenosine-GDP-cobinamide + alpha-Ribazole (R05223, EC 2.7.8.26). Catalysed by adenosylcobinamide-GDP ribazoletransferase: DFR88_05630.

[Reaction sequence 42 (genes listed for only part of it)]
1) 3-Methyl-2-oxobutanoic acid <=> 2-Dehydropantoate. 5,10-Methylenetetrahydrofolate + 3-Methyl-2-oxobutanoic acid + H2O <=> Tetrahydrofolate + 2-Dehydropantoate (R01226, EC 2.1.2.11). Catalysed by 3-methyl-2-oxobutanoate hydroxymethyltransferase: panB (DFR88_03505).
2) 2-Dehydropantoate <=> (R)-Pantoate. Reaction R02472. No gene is listed for this step.
3) (R)-Pantoate <=> (R)-4-Phosphopantoate. ATP + (R)-Pantoate <=> ADP + (R)-4-Phosphopantoate (R09378, EC 2.7.1.169). Catalysed by pantoate kinase: DFR88_03515.
4) (R)-4-Phosphopantoate <=> D-4'-Phosphopantothenate. ATP + (R)-4-Phosphopantoate + beta-Alanine <=> AMP + Diphosphate + D-4'-Phosphopantothenate (R09379, EC 6.3.2.36). Catalysed by 4-phosphopantoate---beta-alanine ligase: DFR88_03510.
5) D-4'-Phosphopantothenate <=> (R)-4'-Phosphopantothenoyl-L-cysteine. CTP + D-4'-Phosphopantothenate + L-Cysteine <=> CMP + Diphosphate + (R)-4'-Phosphopantothenoyl-L-cysteine (R04231, EC 6.3.2.5). Catalysed by phosphopantothenoylcysteine decarboxylase / phosphopantothenate---cysteine ligase: coaBC (DFR88_05925).
6) (R)-4'-Phosphopantothenoyl-L-cysteine <=> Pantetheine 4'-phosphate. (R)-4'-Phosphopantothenoyl-L-cysteine <=> Pantetheine 4'-phosphate + CO2 (R03269, EC 4.1.1.36). Catalysed by phosphopantothenoylcysteine decarboxylase / phosphopantothenate---cysteine ligase: coaBC.
7) Pantetheine 4'-phosphate <=> Dephospho-CoA. Reaction R03035. No gene is listed for this step.
8) Dephospho-CoA <=> CoA. GTP + Dephospho-CoA <=> GDP + CoA (R12608, EC 2.7.1.237). Catalysed by GTP-dependent dephospho-CoA kinase: DFR88_07025.

[Reaction sequence 43 (genes listed for only part of it)]
1) UDP <=> dUDP. Reaction R02018 (DFR88_09655, DFR88_11735), as in step 7 of reaction sequence 5.
2) dUDP <=> dUTP. Reaction R02331 (DFR88_06545), as in step 8 of reaction sequence 5.
3) dUTP <=> dUMP. Reaction R02100. No gene is listed for this step.
4) dUMP <=> dTMP. 5,10-Methylenetetrahydrofolate + dUMP + NADPH + H+ <=> Tetrahydrofolate + dTMP + NADP+ (R06613, EC 2.1.1.148). Catalysed by thymidylate synthase (FAD): thyX (DFR88_08710).
5) dTMP <=> dTDP. ATP + dTMP <=> ADP + dTDP (R02094, EC 2.7.4.9). Catalysed by dTMP kinase: tmk (DFR88_01615), DFR88_01620, tmk (DFR88_07980).
6) dTDP <=> dTTP. ATP + dTDP <=> ADP + dTTP (R02093, EC 2.7.4.6). Catalysed by nucleoside-diphosphate kinase: DFR88_06545.

[Reaction sequence 44 (genes listed for only part of it)]
1) GTP <=> 2,5-Diamino-6-(5-phospho-D-ribosylamino)pyrimidin-4(3H)-one. Reaction R00425. No gene is listed for this step.
2) 2,5-Diamino-6-(5-phospho-D-ribosylamino)pyrimidin-4(3H)-one => 2,5-Diamino-6-(5-phospho-D-ribitylamino)pyrimidin-4(3H)-one. 2,5-Diamino-6-(5-phospho-D-ribosylamino)pyrimidin-4(3H)-one + NADH + H+ <=> 2,5-Diamino-6-(5-phospho-D-ribitylamino)pyrimidin-4(3H)-one + NAD+ (R09375, EC 1.1.1.302). Catalysed by 2,5-diamino-6-(ribosylamino)-4(3H)-pyrimidinone 5'-phosphate reductase: DFR88_06585. Alternatively: 2,5-Diamino-6-(5-phospho-D-ribosylamino)pyrimidin-4(3H)-one + NADPH + H+ <=> 2,5-Diamino-6-(5-phospho-D-ribitylamino)pyrimidin-4(3H)-one + NADP+ (R09376, EC 1.1.1.302). Catalysed by 2,5-diamino-6-(ribosylamino)-4(3H)-pyrimidinone 5'-phosphate reductase: DFR88_06585.
3) 2,5-Diamino-6-(5-phospho-D-ribitylamino)pyrimidin-4(3H)-one <=> 5-Amino-6-(5'-phospho-D-ribitylamino)uracil. Reaction R09377. No gene is listed for this step.
4) 5-Amino-6-(5'-phospho-D-ribitylamino)uracil <=> 5-Amino-6-(1-D-ribitylamino)uracil. Reaction R07280. No gene is listed for this step.
5) New starting compound: D-Ribulose 5-phosphate <=> L-3,4-Dihydroxybutan-2-one 4-phosphate. D-Ribulose 5-phosphate <=> L-3,4-Dihydroxybutan-2-one 4-phosphate + Formate (R07281, EC 4.1.99.12). Catalysed by 3,4-dihydroxy 2-butanone 4-phosphate synthase: DFR88_06455.
6) 5-Amino-6-(1-D-ribitylamino)uracil + L-3,4-Dihydroxybutan-2-one 4-phosphate <=> 6,7-Dimethyl-8-(D-ribityl)lumazine. 5-Amino-6-(1-D-ribitylamino)uracil + L-3,4-Dihydroxybutan-2-one 4-phosphate <=> 6,7-Dimethyl-8-(D-ribityl)lumazine + 2 H2O + Orthophosphate (R04457, EC 2.5.1.78). Catalysed by 6,7-dimethyl-8-ribityllumazine synthase: DFR88_06445.
7) 6,7-Dimethyl-8-(D-ribityl)lumazine <=> Riboflavin. 2 6,7-Dimethyl-8-(D-ribityl)lumazine <=> Riboflavin + 5-Amino-6-(1-D-ribitylamino)uracil (R00066, EC 2.5.1.9). Catalysed by riboflavin synthase: DFR88_06450.
8) Riboflavin <=> FMN. Reaction R00549. No gene is listed for this step.
9) FMN <=> FAD. ATP + FMN <=> Diphosphate + FAD (R00161, EC 2.7.7.2). Catalysed by FAD synthetase: DFR88_09555.

[Reaction sequence 45]
1) Chorismate <=> Prephenate (R01715, EC 5.4.99.5). Catalysed by chorismate mutase / prephenate dehydrogenase: DFR88_08815.
2) Prephenate <=> Phenylpyruvate. Prephenate <=> Phenylpyruvate + H2O + CO2 (R01373, EC 4.2.1.51). Catalysed by prephenate dehydratase: DFR88_06635.
3) Phenylpyruvate <=> L-Phenylalanine. L-Phenylalanine + 2-Oxoglutarate <=> Phenylpyruvate + L-Glutamate (R00694, EC 2.6.1.1, 2.6.1.9). Catalysed by aspartate aminotransferase: DFR88_09825; histidinol-phosphate aminotransferase: hisC.

[Reaction sequence 46]
1) Chorismate <=> Prephenate. Reaction R01715 (DFR88_08815), as in step 1 of reaction sequence 45.
2) Prephenate <=> 3-(4-Hydroxyphenyl)pyruvate. Prephenate + NAD+ <=> 3-(4-Hydroxyphenyl)pyruvate + CO2 + NADH + H+ (R01728, EC 1.3.1.12). Catalysed by chorismate mutase / prephenate dehydrogenase: DFR88_08815.
3) 3-(4-Hydroxyphenyl)pyruvate <=> L-Tyrosine. L-Tyrosine + 2-Oxoglutarate <=> 3-(4-Hydroxyphenyl)pyruvate + L-Glutamate (R00734, EC 2.6.1.1, 2.6.1.9). Catalysed by aspartate aminotransferase: DFR88_09825; histidinol-phosphate aminotransferase: hisC.

[Reaction sequence 47 (genes listed for only part of it)]
1) L-Methionine <=> S-Adenosyl-L-methionine. Orthophosphate + Diphosphate + S-Adenosyl-L-methionine <=> ATP + L-Methionine + H2O (R00177, EC 2.5.1.6). Catalysed by S-adenosylmethionine synthetase: DFR88_05465.
2) S-Adenosyl-L-methionine <=> S-Adenosyl-L-homocysteine. S-Adenosyl-L-methionine + DNA cytosine <=> S-Adenosyl-L-homocysteine + 5-Methylcytosine in DNA (R04858, EC 2.1.1.37). Catalysed by DNA (cytosine-5)-methyltransferase 1: DFR88_06795.
3) S-Adenosyl-L-homocysteine <=> L-Homocysteine. S-Adenosyl-L-homocysteine + H2O <=> Adenosine + L-Homocysteine (R00192, EC 3.13.2.1). Catalysed by adenosylhomocysteinase: DFR88_06910.
4) L-Serine + L-Homocysteine <=> L-Cystathionine. Reaction R01290. No gene is listed for this step.

[Reaction sequence 48 (genes listed for only part of it)]
1) IMP <=> Xanthosine 5'-phosphate. Reaction R01130. No gene is listed for this step.
2) Xanthosine 5'-phosphate <=> GMP. ATP + Xanthosine 5'-phosphate + Ammonia <=> AMP + Diphosphate + GMP (R01230, EC 6.3.5.2). Catalysed by GMP synthase (glutamine-hydrolysing): DFR88_05620, DFR88_11500. Alternatively: ATP + Xanthosine 5'-phosphate + L-Glutamine + H2O <=> AMP + Diphosphate + GMP + L-Glutamate (R01231, EC 6.3.5.2). Catalysed by GMP synthase (glutamine-hydrolysing): DFR88_05620, DFR88_11500.
3) GMP <=> GDP. Reaction R00332. No gene is listed for this step.
4) GDP <=> GTP. ATP + GDP <=> ADP + GTP (R00330, EC 2.7.4.6). Catalysed by nucleoside-diphosphate kinase: DFR88_06545.

[Reaction sequence 49 (genes listed for only part of it)]
1) L-Arginine <=> Agmatine. Reaction R00566. No gene is listed for this step.
2) Agmatine <=> Putrescine. Agmatine + H2O <=> Putrescine + Urea (R01157, EC 3.5.3.11). Catalysed by agmatinase: speB (DFR88_04120), speB (DFR88_07160).
3) New starting compound: S-Adenosyl-L-methionine <=> S-Adenosylmethioninamine. S-Adenosyl-L-methionine + H+ <=> S-Adenosylmethioninamine + CO2 (R00178, EC 4.1.1.50). Catalysed by S-adenosylmethionine decarboxylase: speD (DFR88_08495), speD (DFR88_10045).
4) S-Adenosylmethioninamine + Putrescine <=> Spermidine. S-Adenosylmethioninamine + Putrescine <=> 5'-Methylthioadenosine + Spermidine (R01920, EC 2.5.1.16). Catalysed by spermidine synthase: DFR88_06950.

[Reaction sequence 50 (genes listed for only part of it)]
1) D-Fructose 6-phosphate + D-Glyceraldehyde 3-phosphate <=> D-Erythrose 4-phosphate + D-Xylulose 5-phosphate (R01067, EC 2.2.1.1). Catalysed by transketolase: DFR88_08805, DFR88_08810.
2) D-Erythrose 4-phosphate + D-Fructose 6-phosphate <=> Sedoheptulose 7-phosphate + D-Glyceraldehyde 3-phosphate. Reaction R08575. No gene is listed for this step.
3) Sedoheptulose 7-phosphate + D-Glyceraldehyde 3-phosphate <=> D-Ribose 5-phosphate + D-Xylulose 5-phosphate (R01641, EC 2.2.1.1). Catalysed by transketolase: DFR88_08805, DFR88_08810.
4) D-Xylulose 5-phosphate <=> D-Ribulose 5-phosphate. Reaction R01529. No gene is listed for this step.
5) D-Ribulose 5-phosphate <=> D-Ribose 5-phosphate. Reaction R01056 (rpiA), as in step 3 of reaction sequence 27.

[Reaction sequence 51 (genes listed for only part of it)]
1) Sulfate <=> Adenylyl sulfate. ATP + Sulfate <=> Diphosphate + Adenylyl sulfate (R00529, EC 2.7.7.4). Catalysed by sulfate adenylyltransferase: DFR88_01700.
2) Adenylyl sulfate <=> 3'-Phosphoadenylyl sulfate. Reaction R00509. No gene is listed for this step.
3) 3'-Phosphoadenylyl sulfate <=> Sulfite. Thioredoxin + 3'-Phosphoadenylyl sulfate <=> Thioredoxin disulfide + Sulfite + Adenosine 3',5'-bisphosphate (R02021, EC 1.8.4.8). Catalysed by phosphoadenosine phosphosulfate reductase: DFR88_01705.
4) Sulfite <=> Hydrogen sulfide. Hydrogen sulfide + 6 Oxidized ferredoxin + 3 H2O <=> Sulfite + 6 Reduced ferredoxin + 6 H+ (R00859, EC 1.8.7.1). Catalysed by sulfite reductase (ferredoxin): DFR88_01710.

[Reaction sequence 52 (genes listed for only part of it)]
1) Pyruvate <=> (R)-2-Methylmalate. Reaction R07399. No gene is listed for this step.
2) (R)-2-Methylmalate <=> 2-Methylmaleate. (R)-2-Methylmalate <=> 2-Methylmaleate + H2O (R03896, EC 4.2.1.35). Catalysed by 3-isopropylmalate/(R)-2-methylmalate dehydratase large subunit: DFR88_02400; 3-isopropylmalate/(R)-2-methylmalate dehydratase small subunit: DFR88_02405.
3) 2-Methylmaleate <=> D-erythro-3-Methylmalate. 2-Methylmaleate + H2O <=> D-erythro-3-Methylmalate (R03898, EC 4.2.1.35). Catalysed by 3-isopropylmalate/(R)-2-methylmalate dehydratase large subunit: DFR88_02400; 3-isopropylmalate/(R)-2-methylmalate dehydratase small subunit: DFR88_02405.
4) D-erythro-3-Methylmalate <=> 2-Oxobutanoate. 2-Oxobutanoate + CO2 + NADH + H+ <=> D-erythro-3-Methylmalate + NAD+ (R00994, EC 1.1.1.85). Catalysed by 3-isopropylmalate dehydrogenase: DFR88_06225.

[Reaction sequence 53 (genes listed for only part of it)]
1) 5-(2-Hydroxyethyl)-4-methylthiazole <=> 4-Methyl-5-(2-phosphooxyethyl)thiazole. Reaction R04448. No gene is listed for this step.
2) New starting compound: 4-Amino-5-hydroxymethyl-2-methylpyrimidine <=> 4-Amino-2-methyl-5-(phosphooxymethyl)pyrimidine. ATP + 4-Amino-5-hydroxymethyl-2-methylpyrimidine <=> ADP + 4-Amino-2-methyl-5-(phosphooxymethyl)pyrimidine (R03471, EC 2.7.1.49). Catalysed by hydroxymethylpyrimidine kinase / phosphomethylpyrimidine kinase / thiamine-phosphate diphosphorylase: thiD.
3) 4-Amino-2-methyl-5-(phosphooxymethyl)pyrimidine <=> 4-Amino-5-hydroxymethyl-2-methylpyrimidine diphosphate. Reaction R04509 (thiD), as in step 4 of reaction sequence 19.
4) 4-Amino-5-hydroxymethyl-2-methylpyrimidine diphosphate + 4-Methyl-5-(2-phosphooxyethyl)thiazole <=> Thiamin monophosphate. 4-Amino-5-hydroxymethyl-2-methylpyrimidine diphosphate + 4-Methyl-5-(2-phosphooxyethyl)thiazole <=> Diphosphate + Thiamin monophosphate (R03223, EC 2.5.1.3). Catalysed by hydroxymethylpyrimidine kinase / phosphomethylpyrimidine kinase / thiamine-phosphate diphosphorylase: thiD; thiamine-phosphate diphosphorylase: DFR88_03770.

[Reaction sequence 54 (genes listed for only part of it)]
1) D-Galactose <=> alpha-D-Galactose (R10619, EC 5.1.3.3). Catalysed by aldose 1-epimerase: DFR88_11020.
2) alpha-D-Galactose <=> alpha-D-Galactose 1-phosphate. Reaction R01092. No gene is listed for this step.
3) alpha-D-Galactose 1-phosphate + UDP-glucose <=> UDP-alpha-D-galactose + D-Glucose 1-phosphate. Reaction R00955. No gene is listed for this step.
4) UDP-alpha-D-galactose <=> UDP-glucose. UDP-glucose <=> UDP-alpha-D-galactose (R00291, EC 5.1.3.2). Catalysed by UDP-glucose 4-epimerase: DFR88_05770.

[Reaction sequence 55 (genes listed for only part of it)]
1) Siroheme <=> 12,18-Didecarboxysiroheme. Reaction R12000. No gene is listed for this step.
2) 12,18-Didecarboxysiroheme <=> Fe-coproporphyrin III (R12001). Catalysed by Fe-coproporphyrin III synthase: DFR88_04050.
3) Fe-coproporphyrin III <=> Heme. Fe-coproporphyrin III + 2 S-Adenosyl-L-methionine <=> Heme + 2 CO2 + 2 5'-Deoxyadenosine + 2 L-Methionine (R12002, EC 1.3.98.6). Catalysed by AdoMet-dependent heme synthase: DFR88_04045.

[Reaction sequence 56 (genes listed for only part of it)]
1) UDP-glucose <=> UDP-glucuronate. UDP-glucose + H2O + 2 NAD+ <=> UDP-glucuronate + 2 NADH + 2 H+ (R00286, EC 1.1.1.22). Catalysed by UDPglucose 6-dehydrogenase: DFR88_09155.
2) UDP-glucuronate <=> UDP-D-xylose. UDP-glucuronate <=> UDP-D-xylose + CO2 (R01384, EC 4.1.1.35). Catalysed by UDP-glucuronate decarboxylase: DFR88_09160.
3) UDP-D-xylose <=> UDP-L-arabinose. Reaction R01473. No gene is listed for this step.

[Reaction sequence 57 (genes listed for only part of it)]
1) Lycopene <=> gamma-Carotene. Reaction R05341. No gene is listed for this step.
2) gamma-Carotene <=> beta-Carotene. Reaction R03824. No gene is listed for this step.
3) beta-Carotene => beta-Cryptoxanthin. beta-Carotene + 2 Reduced ferredoxin + H+ + Oxygen <=> beta-Cryptoxanthin + 2 Oxidized ferredoxin + H2O (R07558, EC 1.14.15.24). Catalysed by beta-carotene 3-hydroxylase: DFR88_01150.
4) beta-Cryptoxanthin => Zeaxanthin. beta-Cryptoxanthin + 2 Reduced ferredoxin + H+ + Oxygen <=> Zeaxanthin + 2 Oxidized ferredoxin + H2O (R07559, EC 1.14.15.24). Catalysed by beta-carotene 3-hydroxylase: DFR88_01150.

[Further reactions]
* Acetoacetyl-[acp] <=> (3R)-3-Hydroxybutanoyl-[acyl-carrier protein]. (3R)-3-Hydroxybutanoyl-[acyl-carrier protein] + NADP+ <=> Acetoacetyl-[acp] + NADPH + H+ (R04533, EC 1.1.1.100). Catalysed by 3-oxoacyl-[acyl-carrier protein] reductase: DFR88_00390, DFR88_01475, DFR88_04885, DFR88_07800, DFR88_09430.
* 3-Oxohexanoyl-[acp] <=> (3R)-3-Hydroxyhexanoyl-[acyl-carrier protein]. (3R)-3-Hydroxyhexanoyl-[acyl-carrier protein] + NADP+ <=> 3-Oxohexanoyl-[acp] + NADPH + H+ (R04953, EC 1.1.1.100). Catalysed by 3-oxoacyl-[acyl-carrier protein] reductase: DFR88_00390, DFR88_01475, DFR88_04885, DFR88_07800, DFR88_09430.
* 3-Oxooctanoyl-[acp] <=> (3R)-3-Hydroxyoctanoyl-[acyl-carrier protein]. (3R)-3-Hydroxyoctanoyl-[acyl-carrier protein] + NADP+ <=> 3-Oxooctanoyl-[acp] + NADPH + H+ (R04536, EC 1.1.1.100). Catalysed by 3-oxoacyl-[acyl-carrier protein] reductase: DFR88_00390, DFR88_01475, DFR88_04885, DFR88_07800, DFR88_09430.
* 3-Oxodecanoyl-[acp] <=> (3R)-3-Hydroxydecanoyl-[acyl-carrier protein]. (3R)-3-Hydroxydecanoyl-[acyl-carrier protein] + NADP+ <=> 3-Oxodecanoyl-[acp] + NADPH (R04534, EC 1.1.1.100). Catalysed by 3-oxoacyl-[acyl-carrier protein] reductase: DFR88_00390, DFR88_01475, DFR88_04885, DFR88_07800, DFR88_09430.
* 3-Oxododecanoyl-[acp] <=> (3R)-3-Hydroxydodecanoyl-[acyl-carrier protein]. (3R)-3-Hydroxydodecanoyl-[acyl-carrier protein] + NADP+ <=> 3-Oxododecanoyl-[acp] + NADPH + H+ (R04964, EC 1.1.1.100). Catalysed by 3-oxoacyl-[acyl-carrier protein] reductase: DFR88_00390, DFR88_01475, DFR88_04885, DFR88_07800, DFR88_09430.
* 3-Oxotetradecanoyl-[acp] <=> (3R)-3-Hydroxytetradecanoyl-[acyl-carrier protein]. (3R)-3-Hydroxytetradecanoyl-[acyl-carrier protein] + NADP+ <=> 3-Oxotetradecanoyl-[acp] + NADPH + H+ (R04566, EC 1.1.1.100). Catalysed by 3-oxoacyl-[acyl-carrier protein] reductase: DFR88_00390, DFR88_01475, DFR88_04885, DFR88_07800, DFR88_09430.
* 3-Oxohexadecanoyl-[acp] <=> (3R)-3-Hydroxypalmitoyl-[acyl-carrier protein]. (3R)-3-Hydroxypalmitoyl-[acyl-carrier protein] + NADP+ <=> 3-Oxohexadecanoyl-[acp] + NADPH + H+ (R04543, EC 1.1.1.100). Catalysed by 3-oxoacyl-[acyl-carrier protein] reductase: DFR88_00390, DFR88_01475, DFR88_04885, DFR88_07800, DFR88_09430.
* Palmitoyl-CoA <=> trans-Hexadec-2-enoyl-CoA. Palmitoyl-CoA + FAD <=> trans-Hexadec-2-enoyl-CoA + FADH2 (R01279, EC 1.3.8.7). Catalysed by acyl-CoA dehydrogenase: DFR88_00415, DFR88_05245.
* trans-Hexadec-2-enoyl-CoA <=> (S)-3-Hydroxyhexadecanoyl-CoA. (S)-3-Hydroxyhexadecanoyl-CoA <=> trans-Hexadec-2-enoyl-CoA + H2O (R04738, EC 4.2.1.17). Catalysed by enoyl-CoA hydratase: DFR88_04685.
* Tetradecanoyl-CoA <=> trans-Tetradec-2-enoyl-CoA. Tetradecanoyl-CoA + FAD <=> trans-Tetradec-2-enoyl-CoA + FADH2 (R03990, EC 1.3.8.7). Catalysed by acyl-CoA dehydrogenase: DFR88_00415, DFR88_05245.
* trans-Tetradec-2-enoyl-CoA <=> (S)-3-Hydroxytetradecanoyl-CoA. (S)-3-Hydroxytetradecanoyl-CoA <=> trans-Tetradec-2-enoyl-CoA + H2O (R04740, EC 4.2.1.17). Catalysed by enoyl-CoA hydratase: DFR88_04685.
* Lauroyl-CoA <=> 2-trans-Dodecenoyl-CoA. Lauroyl-CoA + FAD <=> 2-trans-Dodecenoyl-CoA + FADH2 (R03857, EC 1.3.8.7). Catalysed by acyl-CoA dehydrogenase: DFR88_00415, DFR88_05245.
* 2-trans-Dodecenoyl-CoA <=> (S)-3-Hydroxydodecanoyl-CoA. (S)-3-Hydroxydodecanoyl-CoA <=> 2-trans-Dodecenoyl-CoA + H2O (R04170, EC 4.2.1.17). Catalysed by enoyl-CoA hydratase: DFR88_04685.
* Decanoyl-CoA <=> trans-Dec-2-enoyl-CoA. Decanoyl-CoA + FAD <=> trans-Dec-2-enoyl-CoA + FADH2 (R04754, EC 1.3.8.7). Catalysed by acyl-CoA dehydrogenase: DFR88_00415, DFR88_05245.
* trans-Dec-2-enoyl-CoA <=> (S)-Hydroxydecanoyl-CoA. (S)-Hydroxydecanoyl-CoA <=> trans-Dec-2-enoyl-CoA + H2O (R04744, EC 4.2.1.17). Catalysed by enoyl-CoA hydratase: DFR88_04685.
* Octanoyl-CoA <=> trans-Oct-2-enoyl-CoA. Octanoyl-CoA + FAD <=> trans-Oct-2-enoyl-CoA + FADH2 (R03777, EC 1.3.8.7). Catalysed by acyl-CoA dehydrogenase: DFR88_00415, DFR88_05245.
* trans-Oct-2-enoyl-CoA <=> (S)-3-Hydroxyoctanoyl-CoA. (S)-3-Hydroxyoctanoyl-CoA <=> trans-Oct-2-enoyl-CoA + H2O (R04746, EC 4.2.1.17). Catalysed by enoyl-CoA hydratase: DFR88_04685.
* Hexanoyl-CoA <=> trans-Hex-2-enoyl-CoA. Hexanoyl-CoA + FAD <=> trans-Hex-2-enoyl-CoA + FADH2 (R04751, EC 1.3.8.7). Catalysed by acyl-CoA dehydrogenase: DFR88_00415, DFR88_05245.

This pathway is Metabolic pathways - Metallosphaera sedula Ron 12/II.
KEGG pathway mpru01100
